One subsystem of AGORA 1.03 Bifidobacterium animalis lactis Bl-04, ATCC SD5219, a genome-scale metabolic model of Bifidobacterium animalis lactis Bl-04, ATCC SD5219: 6 reactions and 9 genes.

1. b-galactosidase, EC 3.2.1.108, 3.2.1.23
   Water + Lactose => D-Galactose + D-glucose  (cytosol)
   Genes: 580050.13.peg.276 or 580050.13.peg.495 or 580050.13.peg.487 or 580050.13.peg.1517 or 580050.13.peg.51

2. Galactokinase
   ATP + D-Galactose => ADP + (2R,3R,4S,5R,6R)-3,4,5-trihydroxy-6-(hydroxymethyl)oxan-2-yl phosphate + proton  (cytosol)
   Genes: 580050.13.peg.1359

3. Galactose-1-Phosphate Uridylyltransferase, EC 2.7.7.10, 2.7.7.64
   (2R,3R,4S,5R,6R)-3,4,5-trihydroxy-6-(hydroxymethyl)oxan-2-yl phosphate + proton + UTP <=> Diphosphate + UDP-D-galactose(2-)  (cytosol)
   Genes: 580050.13.peg.1360

4. UDPglucose 4-Epimerase, EC 5.1.3.2
   UDPglucose <=> UDP-D-galactose(2-)  (cytosol)
   Genes: 580050.13.peg.471

5. UDPglucose-Hexose-1-Phosphate Uridylyltransferase, EC 2.7.7.12
   (2R,3R,4S,5R,6R)-3,4,5-trihydroxy-6-(hydroxymethyl)oxan-2-yl phosphate + UDPglucose <=> D-Glucose 1-phosphate + UDP-D-galactose(2-)  (cytosol)

6. UTP-Glucose-1-Phosphate Uridylyltransferase
   D-Glucose 1-phosphate + proton + UTP <=> Diphosphate + UDPglucose  (cytosol)
   Genes: 580050.13.peg.818

Genes: 580050.13.peg.1359, 580050.13.peg.1360, 580050.13.peg.818, 580050.13.peg.276, 580050.13.peg.495, 580050.13.peg.487, 580050.13.peg.1517, 580050.13.peg.51, 580050.13.peg.471

Subsystem: Galactose metabolism